Histidine metabolism in Pseudomonas aeruginosa
Subsystem of Pseudomonas_aeruginosa_F30658_SEED_model (liaochen1988/Source_code_for_Pseudomonas_Metabolomics_Paper), a genome-scale metabolic model of Pseudomonas aeruginosa. It holds 20 reactions and 30 genes.
The model file names no subsystems; reactions are grouped by the subsystem or pathway that their identifiers have in BiGG, VMH, KEGG or MetaCyc, so a group may be only a fragment of its pathway.

reaction | equation | compartment | EC | gene rule | PMID
5-Amino-2-oxopentanoate:2-oxoglutarate aminotransferase | 2-Oxoglutarate + L-histidinol-phosphate <-> L-Glutamate + imidazole acetol-phosphate | cytosol_0 | 2.6.1.9 | fig|287.6614.peg.5419 and fig|287.6614.peg.2013 | -
N-Formyl-L-glutamate amidohydrolase | H2O + N-Formyl-L-glutamate <-> L-Glutamate + Formate | cytosol_0 | 3.5.1.68 | fig|287.6614.peg.6358 | -
N-Formimino-L-glutamate formiminohydrolase | L-Glutamate + Formamide -> H2O + N-Formimino-L-glutamate | cytosol_0 | 3.5.3.8 | fig|287.6614.peg.2003 or fig|287.6614.peg.6060 | -
N-Formimino-L-glutamate iminohydrolase | H2O + N-Formimino-L-glutamate <-> NH3 + N-Formyl-L-glutamate | cytosol_0 | 3.5.3.13 | fig|287.6614.peg.6373 | -
5-Formiminotetrahydrofolate:L-glutamate N-formiminotransferase | L-Glutamate + 5-Formiminotetrahydrofolate <-> Tetrahydrofolate + N-Formimino-L-glutamate | cytosol_0 | 2.1.2.5 | fig|287.6614.peg.18 | -
N-Formyl-L-aspartate amidohydrolase | H2O + N-Formyl-L-aspartate <-> L-Aspartate + Formate | cytosol_0 | 3.5.1.15, 3.5.1.8 | fig|287.6614.peg.6126 | -
1 5 phospho D ribosyl ATP diphosphate phospho alpha D ribosyl transferase | ATP + PRPP -> PPi + H+ + Phosphoribosyl-ATP | cytosol_0 | 2.4.2.17 | unknown gene and fig|287.6614.peg.6148 | -
Phosphoribosyl-ATP pyrophosphohydrolase | H2O + Phosphoribosyl-ATP -> PPi + 2 H+ + Phosphoribosyl-AMP | cytosol_0 | 3.6.1.31 | fig|287.6614.peg.6332 and fig|287.6614.peg.6333 | -
1-(5-phospho-D-ribosyl)-AMP 1,6-hydrolase | H2O + Phosphoribosyl-AMP <-> phosphoribosylformiminoaicar-phosphate | cytosol_0 | 3.5.4.19 | (fig|287.6614.peg.6333 and fig|287.6614.peg.6332) or fig|287.6614.peg.4500 | -
N 5 Phospho D ribosylformimino 5 amino 1 5 phospho D ribosyl 4 imidazolecarboxamide ketol isomerase | H+ + phosphoribosylformiminoaicar-phosphate <-> phosphoribulosylformimino-AICAR-phosphate | cytosol_0 | 5.3.1.16 | fig|287.6614.peg.6408 | -
Imidazole-glycerol-3-phosphate synthase | L-Glutamine + phosphoribulosylformimino-AICAR-phosphate -> L-Glutamate + 2 H+ + D-erythro-imidazol-glycerol-phosphate + AICAR | cytosol_0 | 2.4.2.-, 4.1.3.-, 4.3.2.10 | fig|287.6614.peg.6407 and unknown gene | -
D-erythro-1-(Imidazol-4-yl)glycerol 3-phosphate hydro-lyase | D-erythro-imidazol-glycerol-phosphate -> H2O + imidazole acetol-phosphate | cytosol_0 | 4.2.1.19 | fig|287.6614.peg.6411 or fig|287.6614.peg.431 | -
L-Histidinol-phosphate phosphohydrolase | H2O + L-histidinol-phosphate -> Phosphate + L-Histidinol | cytosol_0 | 3.1.3.15 | fig|287.6614.peg.6 | -
L-Histidinol:NAD+ oxidoreductase | NAD + L-Histidinol <-> NADH + H+ + L-Histidinal | cytosol_0 | 1.1.1.23 | fig|287.6614.peg.5420 or fig|287.6614.peg.5420 | -
L-Histidinal:NAD+ oxidoreductase | H2O + NAD + L-Histidinal -> NADH + 2 H+ + L-Histidine | cytosol_0 | 1.1.1.23 | fig|287.6614.peg.5420 or fig|287.6614.peg.5420 | -
L histidine ammonia lyase urocanate forming | L-Histidine -> NH3 + Urocanate | cytosol_0 | 4.3.1.3 | fig|287.6614.peg.6360 or fig|287.6614.peg.6365 | -
4,5-Dihydro-4-oxo-5-imidazolepropanoate hydro-lyase | H+ + 4-Imidazolone-5-propanoate <-> H2O + Urocanate | cytosol_0 | 4.2.1.49 | fig|287.6614.peg.6367 | -
L histidine carboxy lyase histamine forming | H+ + L-Histidine <-> CO2 + Histamine | cytosol_0 | 4.1.1.22, 4.1.1.28 | fig|287.6614.peg.1424 | -
4-imidazolone-5-propanoate amidohydrolase | H2O + H+ + 4-Imidazolone-5-propanoate -> N-Formimino-L-glutamate | cytosol_0 | 3.5.2.7 | fig|287.6614.peg.6359 | -
Imidazole acetaldehyde:NAD+ oxidoreductase | H2O + NAD + Imidazole acetaldehyde -> NADH + 2 H+ + 4-Imidazoleacetate | cytosol_0 | 1.2.1.3 | fig|287.6614.peg.800 or fig|287.6614.peg.3744 or fig|287.6614.peg.1043 or fig|287.6614.peg.242 or fig|287.6614.peg.3594 or fig|287.6614.peg.396 or fig|287.6614.peg.6686 | -